SRR9220617.asm1 (Gibbons-Lab/2021_microbiome_course_data): Nucleotide Salvage Pathway
Organism: an organism or community that the file does not name
150 reactions and 124 genes.
The model file names no subsystems; reactions are grouped by the subsystem or pathway that their identifiers have in BiGG, VMH, KEGG or MetaCyc, so a group may be only a fragment of its pathway.

- 2',3'-Cyclic UMP + H2O => 3 UMP + H+ in the periplasm. 2',3'-cyclic-nucleotide phosphodiesterase (UMP) (periplasm) (EC 3.1.4.16), encoded by k141_34_11. Rhea 27878, 27879; KEGG R03538; MetaNetX MNXR94723.
- 3 UMP + H2O => Phosphate + Uridine in the periplasm. 3'-nucleotidase (UMP) (periplasm) (EC 3.1.3.6), encoded by k141_134_111 or k141_34_11. Rhea 27890, 27891; KEGG R01877; MetaNetX MNXR94932.
- 2',3'-Cyclic CMP + H2O => 3 CMP + H+ in the periplasm. 2',3'-cyclic-nucleotide phosphodiesterase (CMP) (periplasm) (EC 3.1.4.16), encoded by k141_34_11. Rhea 27882, 27883; KEGG R03929; MetaNetX MNXR94724.
- 3 CMP + H2O => Cytidine + Phosphate in the periplasm. 3'-nucleotidase (CMP) (periplasm) (EC 3.1.3.6), encoded by k141_134_111 or k141_165_255 or k141_34_11. Rhea 27894, 27895; KEGG R02370; MetaNetX MNXR94934.
- 2',3'-Cyclic AMP + H2O => 3 AMP + H+ in the periplasm. 2',3'-cyclic-nucleotide phosphodiesterase (AMP) (periplasm) (EC 3.1.4.16), encoded by k141_34_11. Rhea 27886, 27887; KEGG R03537; MetaNetX MNXR94722.
- 3 AMP + H2O => Adenosine + Phosphate in the periplasm. 3'-nucleotidase (AMP) (periplasm) (EC 3.1.3.6), encoded by k141_134_111 or k141_165_255 or k141_34_11. Rhea 27898, 27899; KEGG R01562; MetaNetX MNXR94935.
- 2',3'-Cyclic GMP + H2O => Guanosine 3 phosphate + H+ in the periplasm. 2',3'-cyclic-nucleotide phosphodiesterase (GMP) (periplasm) (EC 3.1.4.16), encoded by k141_34_11. Rhea 27858, 27859; KEGG R05135; MetaNetX MNXR94725.
- Guanosine 3 phosphate + H2O => Guanosine + Phosphate in the periplasm. 3'-nucleotidase (GMP) (periplasm) (EC 3.1.3.6), encoded by k141_134_111 or k141_34_11. Rhea 27862, 27863; KEGG R02148; MetaNetX MNXR94936.
- AMP + ATP <=> 2 ADP in the cytosol. Adenylate kinase (EC 2.7.4.3), encoded by k141_134_20. Rhea 12973, 12974; KEGG R00127; MetaNetX MNXR95450.
- AMP + GTP <=> ADP + GDP in the cytosol. Adentylate kinase (GTP) (EC 2.7.4.10, 2.7.4.4), encoded by k141_134_20. Rhea 29863, 29864; MetaNetX MNXR95452.
- ATP => CAMP + Diphosphate in the cytosol. Adenylate cyclase (EC 4.6.1.1), encoded by k141_127_4 or k141_26_36. Rhea 15389, 15390; KEGG R00089; MetaNetX MNXR95444.
- CAMP + H2O => AMP + H+ in the cytosol. 3',5'-cyclic-nucleotide phosphodiesterase (EC 3.1.4.17, 3.1.4.53), encoded by k141_124_25 or k141_31_5. Rhea 25277, 25278; KEGG R00191; MetaNetX MNXR95886.
- AMP + H2O => Adenine + Alpha-D-Ribose 5-phosphate in the cytosol. AMP nucleosidase (EC 3.2.2.4), encoded by k141_51_376. MetaNetX MNXR95827.
- Adenine + H2O + H+ => Hypoxanthine + Ammonium in the cytosol. Adenine deaminase (EC 3.5.4.2), encoded by k141_128_18. Rhea 23688, 23689; KEGG R01244; MetaNetX MNXR95443.
- H2O + Hypoxanthine + NAD+ => H+ + NADH + Xanthine in the cytosol. Hypoxanthine dehydrogenase (EC 1.17.1.4), encoded by k141_165_104 or k141_165_110 or k141_165_117 or k141_165_119 or (k141_165_105 and k141_165_117) or (k141_165_117 and k141_165_119) or (k141_165_118 and k141_165_119) or (k141_165_118 and k141_218_123) or (k141_165_117 and k141_165_118 and k141_165_119). Rhea 24670, 24671; KEGG R01768; MetaNetX MNXR100747.
- Phosphate + Xanthosine <=> Alpha-D-Ribose 1-phosphate + Xanthine in the cytosol. Purine-nucleoside phosphorylase (Xanthosine) (EC 2.4.2.-, 2.4.2.1), encoded by k141_86_145. Rhea 27638, 27639; KEGG R02297; MetaNetX MNXR103349.
- Adenosine + Phosphate <=> Adenine + Alpha-D-Ribose 1-phosphate in the cytosol. Purine-nucleoside phosphorylase (Adenosine) (EC 2.4.2.1), encoded by k141_86_145. Rhea 27642, 27643; KEGG R01561; MetaNetX MNXR103343.
- Adenine + 5-Phospho-alpha-D-ribose 1-diphosphate => AMP + Diphosphate in the cytosol. Adenine phosphoribosyltransferase (EC 2.4.2.7, 2.4.2.8), encoded by k141_134_25 or k141_86_288. Rhea 16609, 16610; KEGG R00190; MetaNetX MNXR95482.
- Deoxyadenosine + Phosphate <=> 2-Deoxy-D-ribose 1-phosphate + Adenine in the cytosol. Purine-nucleoside phosphorylase (Deoxyadenosine) (EC 2.4.2.1), encoded by k141_86_145. Rhea 27742, 27743; KEGG R02557; MetaNetX MNXR103344.
- Deoxyuridine + Phosphate <=> 2-Deoxy-D-ribose 1-phosphate + Uracil in the cytosol. Deoxyuridine phosphorylase (EC 2.4.2.1, 2.4.2.2, 2.4.2.3, 2.4.2.4), encoded by k141_26_62 or k141_86_143 or k141_86_145. Rhea 22824, 22825; KEGG R02484; MetaNetX MNXR97818.
- Deoxyguanosine + Phosphate <=> 2-Deoxy-D-ribose 1-phosphate + Guanine in the cytosol. Purine-nucleoside phosphorylase (Deoxyguanosine) (EC 2.4.2.1, 2.4.2.4), encoded by k141_86_145. Rhea 27738, 27739; KEGG R01969; MetaNetX MNXR103346.
- Deoxyinosine + Phosphate <=> 2-Deoxy-D-ribose 1-phosphate + Hypoxanthine in the cytosol. Purine-nucleoside phosphorylase (Deoxyinosine) (EC 2.4.2.1, 2.4.2.4), encoded by k141_86_145. Rhea 27750, 27751; KEGG R02748; MetaNetX MNXR103348.
- Phosphate + Thymidine <=> 2-Deoxy-D-ribose 1-phosphate + Thymine in the cytosol. Thymidine phosphorylase (EC 2.4.2.2, 2.4.2.4), encoded by k141_86_143. Rhea 16037, 16038; KEGG R01570; MetaNetX MNXR104887.
- Hypoxanthine + 5-Phospho-alpha-D-ribose 1-diphosphate => IMP + Diphosphate in the cytosol. Hypoxanthine phosphoribosyltransferase (Hypoxanthine) (EC 2.4.2.8), encoded by k141_218_55 or k141_86_288. Rhea 17973, 17974; KEGG R01132; MetaNetX MNXR100752.
- H2O + IMP => Inosine + Phosphate in the cytosol. 5'-nucleotidase (IMP) (EC 3.1.3.5, 3.1.3.99), encoded by k141_134_14 or k141_165_255 or k141_69_158 or k141_87_111. Rhea 27718, 27719; KEGG R01126; MetaNetX MNXR102030.
- H2O + Inosine => Hypoxanthine + D-Ribose in the cytosol. Inosine hydrolase (EC 3.2.2.1, 3.2.2.2, 3.2.2.8), encoded by k141_157_89 or k141_86_196 or k141_98_139. Rhea 16657, 16658; KEGG R01770; MetaNetX MNXR100844.
- Inosine + Phosphate <=> Hypoxanthine + Alpha-D-Ribose 1-phosphate in the cytosol. Purine-nucleoside phosphorylase (Inosine) (EC 2.4.2.1, 2.4.2.15), encoded by k141_86_145. Rhea 27646, 27647; KEGG R01863; MetaNetX MNXR103347.
- Guanosine + Phosphate <=> Guanine + Alpha-D-Ribose 1-phosphate in the cytosol. Purine-nucleoside phosphorylase (Guanosine) (EC 2.4.2.1, 2.4.2.15), encoded by k141_86_145. Rhea 13233, 13234; KEGG R02147; MetaNetX MNXR103345.
- Guanine + H2O + H+ => Ammonium + Xanthine in the cytosol. Guanine deaminase (EC 3.5.4.3), encoded by k141_0_111 or k141_165_102. Rhea 14665, 14666; KEGG R01676; MetaNetX MNXR100464.
- H2O + NAD+ + Xanthine => H+ + NADH + Urate in the cytosol. Xanthine dehydrogenase (EC 1.17.1.4), encoded by k141_165_104 or k141_165_110 or k141_165_117 or k141_218_125 or (k141_165_105 and k141_165_117) or (k141_165_117 and k141_165_119) or (k141_165_118 and k141_165_119) or (k141_165_118 and k141_218_123) or (k141_165_117 and k141_165_118 and k141_165_119). Rhea 16669, 16670; KEGG R02103; MetaNetX MNXR105225.
- 5-Phospho-alpha-D-ribose 1-diphosphate + Xanthine => Diphosphate + Xanthosine 5'-phosphate in the cytosol. Xanthine phosphoribosyltransferase (EC 2.4.2.22, 2.4.2.8), encoded by k141_218_55 or k141_86_288. Rhea 10800, 10801; KEGG R02142; MetaNetX MNXR105243.
- H2O + Xanthosine 5'-phosphate => Phosphate + Xanthosine in the cytosol. 5'-nucleotidase (XMP) (EC 3.1.3.5), encoded by k141_134_14 or k141_165_255 or k141_34_11 or k141_87_111. Rhea 28530, 28531; KEGG R02719; MetaNetX MNXR102029.
- H2O + Xanthosine => D-Ribose + Xanthine in the cytosol. Xanthosine hydrolase (EC 3.2.2.1), encoded by k141_157_89 or k141_86_196 or k141_98_139. Rhea 27994, 27995; KEGG R02143; MetaNetX MNXR105245.
- Guanine + 5-Phospho-alpha-D-ribose 1-diphosphate => GMP + Diphosphate in the cytosol. Guanine phosphoribosyltransferase (EC 2.4.2.22, 2.4.2.7, 2.4.2.8), encoded by k141_134_25 or k141_218_55 or k141_86_288. Rhea 25424, 25425; KEGG R01229; MetaNetX MNXR100409.
- ATP + GMP <=> ADP + GDP in the cytosol. Guanylate kinase (GMP:ATP) (EC 2.7.4.8), encoded by k141_104_9. Rhea 20780, 20781; KEGG R00332; MetaNetX MNXR100144.
- GMP + H2O => Guanosine + Phosphate in the cytosol. 5'-nucleotidase (GMP) (EC 3.1.3.5), encoded by k141_134_14 or k141_165_255 or k141_218_64 or k141_34_11 or k141_69_158 or k141_87_111 or k141_98_126. Rhea 27714, 27715; KEGG R01227; MetaNetX MNXR100381.
- ATP + Guanosine => ADP + GMP + H+ in the cytosol. Guanosine kinase (EC 2.7.1.73), encoded by k141_134_17. Rhea 27710, 27711; KEGG R01228; MetaNetX MNXR100432.
- Phosphate + Uridine <=> Alpha-D-Ribose 1-phosphate + Uracil in the cytosol. Pyrimidine-nucleoside phosphorylase (uracil) (EC 2.4.2.2, 2.4.2.3), encoded by k141_26_62 or k141_86_143. Rhea 24388, 24389; KEGG R01876; MetaNetX MNXR103377.
- 5,6-dihydrouracil + NAD+ <=> H+ + NADH + Uracil in the cytosol. Dihydrouracil dehydrogenase (NAD) (EC 1.3.1.1), encoded by k141_157_104 or k141_157_105 or (k141_157_104 and k141_157_105). Rhea 20189, 20190; KEGG R00977; MetaNetX MNXR97816.
- H+ + NADH + O2 + Uracil => NAD+ + Ureidoacrylate peracid in the cytosol. Pyrimidine oxygenase, encoded by k141_100_69 or (k141_100_64 and k141_100_69). MetaNetX MNXR103383.
- H2O + Ureidoacrylate peracid => Carbamate + H+ + Peroxyaminoacrylate in the cytosol. Peroxyureidoacrylate hydrolase (EC 3.5.1.110), encoded by k141_100_65. Rhea 31591, 31592; KEGG R09947; MetaNetX MNXR105143.
- Carbamate + 2 H+ => CO2 + Ammonium in the cytosol. Carbamate deaminase (EC 3.5.1.110, 4.2.1.104), spontaneous (no gene). Rhea 15649, 15650; KEGG R07316; MetaNetX MNXR96481.
- NADH + Peroxyaminoacrylate => 3-Aminoacrylate + H2O + NAD+ in the cytosol. Peroxyaminoacrylate reductase, encoded by k141_100_66. MetaNetX MNXR103056.
- 3-Aminoacrylate + H2O + H+ => Malonate semialdehyde + Ammonium in the cytosol. 3-aminoacrylate hydrolase (EC 3.5.1.-), encoded by k141_100_67. Rhea 34947, 34948; KEGG R09983; MetaNetX MNXR94854.
- 5-Phospho-alpha-D-ribose 1-diphosphate + Uracil => Diphosphate + UMP in the cytosol. Uracil phosphoribosyltransferase (EC 2.4.2.9), encoded by k141_139_10. Rhea 13017, 13018; KEGG R00966; MetaNetX MNXR105142.
- H2O + UMP => Phosphate + Uridine in the cytosol. 5'-nucleotidase (UMP) (EC 3.1.3.5), encoded by k141_134_14 or k141_165_255 or k141_34_11 or k141_86_134 or k141_87_111 or k141_98_126. Rhea 29359, 29360; KEGG R00963; MetaNetX MNXR102032.
- ATP + Uridine => ADP + H+ + UMP in the cytosol. Uridine kinase  ATPUridine (EC 2.7.1.213, 2.7.1.48), encoded by k141_166_2. Rhea 16825, 16826; KEGG R00964; MetaNetX MNXR105162.
- ATP + UMP <=> ADP + UDP in the cytosol. UMP kinase (EC 2.7.4.14, 2.7.4.22, 2.7.4.4), encoded by k141_212_112 or k141_86_297 or k141_86_332 or (k141_212_112 and k141_86_332). Rhea 24400, 24401; KEGG R00158; MetaNetX MNXR105118.
- GTP + Uridine => GDP + H+ + UMP in the cytosol. Uridine kinase (GTP:Uridine) (EC 2.7.1.48), encoded by k141_166_2. Rhea 27650, 27651; KEGG R00968; MetaNetX MNXR105163.
- ATP + Inosine => ADP + H+ + IMP in the cytosol. Insosine kinase (EC 2.7.1.73), encoded by k141_134_17. Rhea 21140, 21141; KEGG R01131; MetaNetX MNXR100845.
- 2 ATP + H+ => P1,P4-Bis(5'-adenosyl) tetraphosphate + Diphosphate in the cytosol. Ap4A synthetase (EC 2.7.7), encoded by k141_165_95 or k141_188_121. Rhea 34935, 34936; MetaNetX MNXR95858.
- P1,P4-Bis(5'-adenosyl) tetraphosphate + H2O => 2 ADP + 2 H+ in the cytosol. Ap4A hydrolase (EC 3.6.1.41), encoded by k141_86_216. Rhea 24252, 24253; KEGG R00125; MetaNetX MNXR95856.
- ATP + H2O + H+ => ITP + Ammonium in the cytosol. ATP amine hydrolysis (spontaneous) (EC 3.5.4.17, 3.5.4.18), spontaneous (no gene). Rhea 13037, 13038; KEGG R00088; MetaNetX MNXR96130.
- AMP + ITP <=> ADP + IDP in the cytosol. Adentylate kinase (ITP), encoded by k141_134_20. Rhea 29867, 29868; MetaNetX MNXR95453.
- H2O + ITP => H+ + IDP + Phosphate in the cytosol. Nucleoside-triphosphatase (ITP) (EC 3.6.1.5), encoded by k141_188_152 or k141_86_160. Rhea 28330, 28331; KEGG R00719; MetaNetX MNXR100892.
- H2O + ITP => H+ + IMP + Diphosphate in the cytosol. Nucleoside triphosphate pyrophosphorylase (itp) (EC 3.6.1.-, 3.6.1.8, 3.6.1.9), encoded by k141_165_215 or k141_165_24. Rhea 29399, 29400; KEGG R00720; MetaNetX MNXR102056.
- Cytosine + H2O + H+ => Ammonium + Uracil in the cytosol. Cytosine deaminase (EC 3.5.4.1), encoded by k141_0_111 or k141_134_150. Rhea 20605, 20606; KEGG R00974; MetaNetX MNXR96927.
- ATP + CMP <=> ADP + CDP in the cytosol. Cytidylate kinase (CMP) (EC 2.7.4.14, 2.7.4.25), encoded by k141_212_112 or k141_86_297. Rhea 11600, 11601; KEGG R00512; MetaNetX MNXR97047.
- CDP + H2O => CMP + H+ + Phosphate in the cytosol. CDP phosphohydrolase (EC 3.6.1.5, 3.6.1.6), encoded by k141_104_40. KEGG R00514; MetaNetX MNXR96559.
- ATP + CDP <=> ADP + CTP in the cytosol. Nucleoside-diphosphate kinase (ATP:CDP) (EC 2.7.4.6), encoded by k141_0_70 or k141_134_20 or k141_51_65. Rhea 25237, 25238; KEGG R00570; MetaNetX MNXR101936.
- CTP + H2O => CDP + H+ + Phosphate in the cytosol. Nucleoside-triphosphatase (CTP) (EC 3.6.1.15, 3.6.1.5), encoded by k141_104_14 or k141_188_152. Rhea 29387, 29388; KEGG R00569; MetaNetX MNXR102045.
- CDP + H+ + Phosphoenolpyruvate => CTP + Pyruvate in the cytosol. Pyruvate kinase(4) (EC 2.7.1.40), encoded by k141_51_246 or k141_51_65. KEGG R00572; MetaNetX MNXR103373.
- CTP + H2O => CMP + H+ + Diphosphate in the cytosol. Nucleoside triphosphate pyrophosphorylase (ctp) (EC 3.6.1.65, 3.6.1.8, 3.6.1.9), encoded by k141_165_215 or k141_51_148. Rhea 27762, 27763; KEGG R00515; MetaNetX MNXR102053.
- CTP + Reduced thioredoxin => DCTP + H2O + Oxidized thioredoxin in the cytosol. Ribonucleoside triphosphate reductase  CTP (EC 1.17.4.2), encoded by k141_26_15 or k141_34_31. KEGG R02022; MetaNetX MNXR104076.
- DCTP + H2O + H+ => DUTP + Ammonium in the cytosol. DCTP deaminase (EC 3.5.4.13), encoded by k141_166_3. Rhea 22680, 22681; KEGG R02325; MetaNetX MNXR97201.
- DUTP + H2O => DUMP + H+ + Diphosphate in the cytosol. DUTP diphosphatase (EC 3.6.1.-, 3.6.1.23, 3.6.1.9), encoded by k141_104_17 or k141_139_222 or k141_165_215. Rhea 10248, 10249; KEGG R02100; MetaNetX MNXR97822.
- DUMP + H2O => Deoxyuridine + Phosphate in the cytosol. 5'-nucleotidase (dUMP) (EC 3.1.3.5, 3.1.3.89), encoded by k141_139_184 or k141_165_255 or k141_218_64 or k141_34_11 or k141_86_134. Rhea 29355, 29356; KEGG R02102; MetaNetX MNXR102028.
- ATP + Deoxyuridine => ADP + DUMP + H+ in the cytosol. Deoxyuridine kinase (ATP:Deoxyuridine) (EC 2.7.1.145, 2.7.1.21), encoded by k141_125_7. Rhea 28206, 28207; KEGG R02099; MetaNetX MNXR97817.
- DUMP + 5,10-Methylenetetrahydrofolate => 7,8-Dihydrofolate + DTMP in the cytosol. Thymidylate synthase (EC 2.1.1.45), encoded by k141_165_174. Rhea 12104, 12105; KEGG R02101; MetaNetX MNXR104889.
- ATP + DTMP <=> ADP + DTDP in the cytosol. DTMP kinase (EC 2.7.4.12, 2.7.4.13, 2.7.4.9), encoded by k141_66_3. Rhea 13517, 13518; KEGG R02094; MetaNetX MNXR97804.
- ATP + DTDP <=> ADP + DTTP in the cytosol. Nucleoside-diphosphate kinase (ATP:dTDP) (EC 2.7.4.6), encoded by k141_0_70 or k141_134_20. Rhea 27682, 27683; KEGG R02093; MetaNetX MNXR101937.
- DTTP + H2O => DTMP + H+ + Diphosphate in the cytosol. Nucleoside triphosphate pyrophosphorylase (dttp) (EC 3.6.1.19, 3.6.1.9), encoded by k141_124_224 or k141_139_222 or k141_165_215. Rhea 28534, 28535; KEGG R11323; MetaNetX MNXR97809.
- DTMP + H2O => Phosphate + Thymidine in the cytosol. 5'-nucleotidase (dTMP) (EC 3.1.3.35, 3.1.3.5, 3.1.3.89), encoded by k141_139_184 or k141_165_255 or k141_218_64 or k141_34_11 or k141_86_134 or k141_87_111. Rhea 11080, 11081; KEGG R01569; MetaNetX MNXR102035.
- ATP + Thymidine => ADP + DTMP + H+ in the cytosol. Thymidine kinase (ATP:thymidine) (EC 2.7.1.145, 2.7.1.21), encoded by k141_125_7. Rhea 19129, 19130; KEGG R01567; MetaNetX MNXR104885.
- DTDP + H+ + Phosphoenolpyruvate => DTTP + Pyruvate in the cytosol. RE2954, encoded by k141_51_246.
- ATP + DUMP <=> ADP + DUDP in the cytosol. Uridylate kinase (dUMP) (EC 2.7.4.13, 2.7.4.4, 2.7.4.9), encoded by k141_212_112 or k141_66_3 or k141_86_332. Rhea 30655, 30656; KEGG R02098; MetaNetX MNXR105160.
- ATP + DUDP <=> ADP + DUTP in the cytosol. Nucleoside-diphosphate kinase (ATP:dUDP) (EC 2.7.4.6), encoded by k141_0_70 or k141_134_20. Rhea 28582, 28583; KEGG R02331; MetaNetX MNXR101938.
- ATP + DCDP <=> ADP + DCTP in the cytosol. Nucleoside-diphosphate kinase (ATP:dCDP) (EC 2.7.4.6), encoded by k141_0_70 or k141_134_20. Rhea 27678, 27679; KEGG R02326; MetaNetX MNXR101939.
- DCTP + H2O => DCMP + H+ + Diphosphate in the cytosol. Nucleoside triphosphate pyrophosphorylase (dctp) (EC 3.6.1.12, 3.6.1.65, 3.6.1.9), encoded by k141_139_222 or k141_165_215 or k141_51_148. Rhea 22636, 22637; KEGG R01668; MetaNetX MNXR97203.
- ATP + DCMP <=> ADP + DCDP in the cytosol. Cytidylate kinase (dCMP) (EC 2.7.4.13, 2.7.4.14, 2.7.4.25), encoded by k141_212_112. Rhea 25094, 25095; KEGG R01665; MetaNetX MNXR97053.
- DCMP + H2O => Deoxycytidine + Phosphate in the cytosol. 5'-nucleotidase (dCMP) (EC 3.1.3.5, 3.1.3.89), encoded by k141_139_184 or k141_165_255 or k141_218_64 or k141_34_11 or k141_87_111. Rhea 29363, 29364; KEGG R01664; MetaNetX MNXR102033.
- Deoxycytidine + H2O + H+ => Deoxyuridine + Ammonium in the cytosol. Deoxycytidine deaminase (EC 3.5.4.5), encoded by k141_157_108. Rhea 13433, 13434; KEGG R02485; MetaNetX MNXR97207.
- CTP + Flavodoxin (reduced) - obsolete => DCTP + Flavodoxin (oxidized) - obsolete + H2O in the cytosol. Ribonucleoside-triphosphate reductase (CTP) (flavodoxin), encoded by (k141_165_90 and k141_34_31) or (k141_34_31 and k141_98_117) or (k141_165_90 and k141_34_30 and k141_34_31 and k141_87_91) or (k141_34_30 and k141_34_31 and k141_87_91 and k141_98_117). MetaNetX MNXR104077.
- CDP + Reduced thioredoxin => DCDP + H2O + Oxidized thioredoxin in the cytosol. Ribonucleoside-diphosphate reductase (CDP) (EC 1.17.4.1), encoded by k141_26_15 or k141_33_6 or (k141_157_17 and k141_157_18) or (k141_157_18 and k141_200_14) or (k141_157_18 and k141_26_15) or (k141_157_18 and k141_33_6) or (k141_165_321 and k141_165_322) or (k141_157_17 and k141_157_18 and k141_26_15) or (k141_157_17 and k141_157_18 and k141_33_6) or (k141_165_321 and k141_165_322 and k141_165_323). KEGG R02024; MetaNetX MNXR104064.
- CDP + Glutaredoxin (reduced) => DCDP + Glutaredoxin (oxidized) + H2O in the cytosol. Ribonucleoside-diphosphate reductase (CDP) (glutaredoxin), encoded by k141_51_44 or (k141_100_22 and k141_165_321 and k141_165_322) or (k141_104_44 and k141_165_321 and k141_165_322) or (k141_165_321 and k141_165_322 and k141_212_50) or (k141_165_321 and k141_165_322 and k141_51_44). MetaNetX MNXR104065.
- 2 GTP => Cyclic diguanosine monophosphate + 2 Diphosphate in the cytosol. Diguanylate cyclase, encoded by k141_121_11 or k141_121_25 or k141_121_32 or k141_121_33 or k141_134_109 or k141_157_182 or k141_31_4 or k141_51_173 or k141_51_174 or k141_51_181 or k141_51_341 or k141_52_35 or k141_52_79. MetaNetX MNXR97353.
- GTP + 2 H2O => GMP + 2 H+ + 2 Phosphate in the cytosol. GTP diphosphohydrolase (EC 3.6.1.5), encoded by k141_104_7. MetaNetX MNXR100458.
- GTP + H2O + H+ => Ammonium + XTP in the cytosol. GTP amine hydrolysis (spontaneous), spontaneous (no gene). MetaNetX MNXR100459.
- H2O + XTP => H+ + Diphosphate + Xanthosine 5'-phosphate in the cytosol. Nucleoside triphosphate pyrophosphorylase (xtp) (EC 3.6.1.-, 3.6.1.66), encoded by k141_165_215 or k141_165_24. Rhea 28610, 28611; KEGG R02720; MetaNetX MNXR102051.
- GTP => 3',5'-Cyclic GMP + Diphosphate in the cytosol. Guanylate cyclase (EC 4.6.1.1, 4.6.1.2), encoded by k141_52_35 or k141_52_79 or k141_86_11. Rhea 13665, 13666; KEGG R00434; MetaNetX MNXR100463.
- 3',5'-Cyclic GMP + H2O => GMP + H+ in the cytosol. 3',5'-cyclic-nucleotide phosphodiesterase (EC 3.1.4.17, 3.1.4.35), encoded by k141_157_182 or k141_31_5 or k141_51_203 or k141_52_35. Rhea 16957, 16958; KEGG R01234; MetaNetX MNXR100078.
- 5-Phosphoguanylyl(3->5)guanosine + H2O => 2 GMP + H+ in the cytosol. Linear diguanylate phosphodiesterase, encoded by k141_52_35. MetaNetX MNXR101036.
- GDP + H2O => GMP + H+ + Phosphate in the cytosol. Nucleoside diphosphatase  GDP (EC 3.6.1.42, 3.6.1.5, 3.6.1.6), encoded by k141_104_40 or k141_56_12. Rhea 22156, 22157; KEGG R00328; MetaNetX MNXR101928.
- H2O + UDP => H+ + Phosphate + UMP in the cytosol. Nucleoside diphosphatase  UDP (EC 3.1.3.2, 3.6.1.5, 3.6.1.6, 3.6.1.9), encoded by k141_104_40. KEGG R00155; MetaNetX MNXR101931.
- ATP + GDP <=> ADP + GTP in the cytosol. Nucleoside-diphosphate kinase (ATP:GDP) (EC 2.7.4.6), encoded by k141_0_70 or k141_134_20 or k141_51_65. Rhea 27686, 27687; KEGG R00330; MetaNetX MNXR96119.
- ATP + UDP <=> ADP + UTP in the cytosol. Nucleoside-diphosphate kinase (ATP:UDP) (EC 2.7.4.6), encoded by k141_0_70 or k141_134_20. Rhea 25098, 25099; KEGG R00156; MetaNetX MNXR101935.
- H2O + UTP => H+ + Diphosphate + UMP in the cytosol. Nucleoside triphosphate pyrophosphorylase (utp) (EC 3.6.1.8, 3.6.1.9), encoded by k141_124_224 or k141_165_215. Rhea 29395, 29396; KEGG R00662; MetaNetX MNXR102055.
- Reduced thioredoxin + UTP => DUTP + H2O + Oxidized thioredoxin in the cytosol. Ribonucleoside triphosphate reductase  UTP (EC 1.17.4.2), encoded by k141_26_15 or k141_34_31. KEGG R02023; MetaNetX MNXR104079.
- Flavodoxin (reduced) - obsolete + UTP => DUTP + Flavodoxin (oxidized) - obsolete + H2O in the cytosol. Ribonucleoside-triphosphate reductase (UTP) (flavodoxin), encoded by (k141_165_90 and k141_34_31) or (k141_34_31 and k141_98_117) or (k141_165_90 and k141_34_30 and k141_34_31 and k141_87_91) or (k141_34_30 and k141_34_31 and k141_87_91 and k141_98_117). MetaNetX MNXR104080.
- ATP + H+ + Nicotinate D-ribonucleotide <=> Deamino-NAD+ + Diphosphate in the cytosol. Nicotinate-nucleotide adenylyltransferase (EC 2.7.7.1, 2.7.7.18), encoded by k141_98_151. Rhea 22860, 22861; KEGG R03005; MetaNetX MNXR101978.
- H2O + Xanthosine 5'-phosphate => Phosphate + Xanthosine in the periplasm. 5'-nucleotidase (XMP) (EC 3.1.3.5), encoded by k141_134_14 or k141_188_50. Rhea 28530, 28531; KEGG R02719; MetaNetX MNXR102029.
- H2O + IMP => Inosine + Phosphate in the periplasm. 5'-nucleotidase (IMP) (EC 3.1.3.5, 3.1.3.99), encoded by k141_134_14 or k141_188_50. Rhea 27718, 27719; KEGG R01126; MetaNetX MNXR102030.
- DIMP C10H12N4O7P + H2O => Deoxyinosine + Phosphate in the periplasm. 5'-nucleotidase (dIMP) (periplasm), encoded by k141_134_14 or k141_188_50. Rhea 29383, 29384; MetaNetX MNXR102031.
- DUMP + H2O => Deoxyuridine + Phosphate in the periplasm. 5'-nucleotidase (dUMP) (EC 3.1.3.5, 3.1.3.89), encoded by k141_134_14 or k141_188_50. Rhea 29355, 29356; KEGG R02102; MetaNetX MNXR102028.
- H2O + UMP => Phosphate + Uridine in the periplasm. 5'-nucleotidase (UMP) (EC 3.1.3.5), encoded by k141_134_111 or k141_134_14 or k141_188_50. Rhea 29359, 29360; KEGG R00963; MetaNetX MNXR102032.
- DCMP + H2O => Deoxycytidine + Phosphate in the periplasm. 5'-nucleotidase (dCMP) (EC 3.1.3.5, 3.1.3.89), encoded by k141_134_14 or k141_188_50. Rhea 29363, 29364; KEGG R01664; MetaNetX MNXR102033.
- CMP + H2O => Cytidine + Phosphate in the cytosol. 5'-nucleotidase (CMP) (EC 3.1.3.5, 3.1.3.91), encoded by k141_134_14 or k141_165_255 or k141_34_11 or k141_87_111 or k141_98_126. Rhea 29367, 29368; KEGG R00511; MetaNetX MNXR102034.
- Cytidine + H2O + H+ => Ammonium + Uridine in the cytosol. Cytidine deaminase (EC 3.5.4.5), encoded by k141_157_108. Rhea 16069, 16070; KEGG R01878; MetaNetX MNXR97039.
- ATP + Cytidine => ADP + CMP + H+ in the cytosol. ATP:cytidine 5'-phosphotransferase (EC 2.7.1.213, 2.7.1.48), encoded by k141_166_2. Rhea 24674, 24675; KEGG R00513; MetaNetX MNXR97041.
- Cytidine + GTP => CMP + GDP + H+ in the cytosol. Cytidine kinase (GTP) (EC 2.7.1.213, 2.7.1.48), encoded by k141_166_2. Rhea 28162, 28163; KEGG R00517; MetaNetX MNXR97042.
- CMP + H2O => Cytidine + Phosphate in the periplasm. 5'-nucleotidase (CMP) (EC 3.1.3.5, 3.1.3.91), encoded by k141_134_111 or k141_134_14 or k141_188_50. Rhea 29367, 29368; KEGG R00511; MetaNetX MNXR102034.
- DTMP + H2O => Phosphate + Thymidine in the periplasm. 5'-nucleotidase (dTMP) (EC 3.1.3.35, 3.1.3.5, 3.1.3.89), encoded by k141_134_14 or k141_188_50. Rhea 11080, 11081; KEGG R01569; MetaNetX MNXR102035.
- DAMP + H2O => Deoxyadenosine + Phosphate in the periplasm. 5'-nucleotidase (dAMP) (EC 3.1.3.5, 3.1.3.89), encoded by k141_134_14 or k141_188_50. Rhea 29371, 29372; KEGG R02088; MetaNetX MNXR102036.
- AMP + H2O => Adenosine + Phosphate in the cytosol. 5'-nucleotidase (AMP) (EC 3.1.3.5), encoded by k141_134_14 or k141_165_255 or k141_218_64 or k141_34_11 or k141_69_158 or k141_87_111 or k141_98_126. Rhea 29375, 29376; KEGG R00183; MetaNetX MNXR102037.
- Adenosine + H2O + H+ => Inosine + Ammonium in the cytosol. Adenosine deaminase (EC 3.5.4.4), encoded by k141_0_111 or k141_51_12. Rhea 24408, 24409; KEGG R01560; MetaNetX MNXR95432.
- Adenosine + ATP => ADP + AMP + H+ in the cytosol. Adenosine kinase (EC 2.7.1.20, 2.7.1.74), encoded by k141_134_20 or k141_139_127 or k141_51_160. Rhea 20824, 20825; KEGG R00185; MetaNetX MNXR95456.
- AMP + H2O => Adenosine + Phosphate in the periplasm. 5'-nucleotidase (AMP) (EC 3.1.3.5), encoded by k141_134_111 or k141_134_14 or k141_188_50. Rhea 29375, 29376; KEGG R00183; MetaNetX MNXR102037.
- DGMP + H2O => Deoxyguanosine + Phosphate in the periplasm. 5'-nucleotidase (dGMP) (EC 3.1.3.5, 3.1.3.89), encoded by k141_134_14 or k141_188_50. Rhea 29379, 29380; KEGG R01968; MetaNetX MNXR102038.
- GMP + H2O => Guanosine + Phosphate in the periplasm. 5'-nucleotidase (GMP) (EC 3.1.3.5), encoded by k141_134_111 or k141_134_14 or k141_188_50. Rhea 27714, 27715; KEGG R01227; MetaNetX MNXR100381.
- GTP + H2O => GDP + H+ + Phosphate in the cytosol. Nucleoside-triphosphatase (GTP) (EC 3.6.1.15, 3.6.1.5, 3.6.5.1, 3.6.5.2, 3.6.5.3, 3.6.5.4, 3.6.5.5, 3.6.5.6), encoded by k141_157_77 or k141_165_273 or k141_165_66 or k141_179_46 or k141_188_152 or k141_188_161 or k141_69_212 or k141_86_102 or (k141_107_4 and k141_165_24 and k141_69_212). Rhea 19669, 19670; KEGG R00335; MetaNetX MNXR102043.
- GTP + H2O => GDP + H+ + Phosphate in the periplasm. Nucleoside-triphosphatase (GTP) (periplasm) (EC 3.6.1.15, 3.6.1.5, 3.6.5.1, 3.6.5.2, 3.6.5.3, 3.6.5.4, 3.6.5.5, 3.6.5.6), encoded by k141_100_87. Rhea 19669, 19670; KEGG R00335; MetaNetX MNXR102043.
- GTP + H2O => GMP + H+ + Diphosphate in the cytosol. Nucleoside triphosphate pyrophosphorylase (gtp) (EC 3.6.1.-, 3.6.1.8, 3.6.1.9), encoded by k141_165_215 or k141_86_264 or (k141_165_321 and k141_165_322). Rhea 29391, 29392; KEGG R00426; MetaNetX MNXR102052.
- ATP + H2O => AMP + H+ + Diphosphate in the cytosol. Nucleoside triphosphate pyrophosphorylase (atp) (EC 3.6.1.8, 3.6.1.9), encoded by k141_165_215 or k141_212_107. Rhea 14245, 14246; KEGG R00087; MetaNetX MNXR102054.
- GTP + H2O => Guanosine + Inorganic triphosphate in the cytosol. Nucleoside triphosphate tripolyhydrolase, encoded by k141_86_323. Rhea 30559, 30560; MetaNetX MNXR102058.
- H+ + Phosphoenolpyruvate + UDP => Pyruvate + UTP in the cytosol. Pyruvate kinase(2) (EC 2.7.1.40), encoded by k141_51_246 or k141_51_65. KEGG R00659; MetaNetX MNXR103372.
- GDP + H+ + Phosphoenolpyruvate => GTP + Pyruvate in the cytosol. Pyruvate kinase(3) (EC 2.7.1.40), encoded by k141_51_246 or k141_51_65. Rhea 30295, 30296; KEGG R00430; MetaNetX MNXR100460.
- ADP + Reduced thioredoxin => DADP + H2O + Oxidized thioredoxin in the cytosol. Ribonucleoside-diphosphate reductase (ADP) (EC 1.17.4.1), encoded by k141_26_15 or k141_33_6 or (k141_157_17 and k141_157_18) or (k141_157_18 and k141_200_14) or (k141_157_18 and k141_26_15) or (k141_157_18 and k141_33_6) or (k141_165_321 and k141_165_322) or (k141_157_17 and k141_157_18 and k141_26_15) or (k141_157_17 and k141_157_18 and k141_33_6) or (k141_165_321 and k141_165_322 and k141_165_323). KEGG R02017; MetaNetX MNXR104060.
- ATP + DAMP <=> ADP + DADP in the cytosol. Deoxyadenylate kinase (EC 2.7.4.11, 2.7.4.13, 2.7.4.3), encoded by k141_134_20. Rhea 23100, 23101; KEGG R01547; MetaNetX MNXR96117.
- ATP + DADP <=> ADP + DATP in the cytosol. Nucleoside-diphosphate kinase (ATP:dADP) (EC 2.7.4.6), encoded by k141_0_70 or k141_134_20. Rhea 27674, 27675; KEGG R01137; MetaNetX MNXR101940.
- DATP + H2O + H+ => DITP(4-) + Ammonium in the cytosol. DATP amine hydrolysis (spontaneous), spontaneous (no gene). MetaNetX MNXR97174.
- DITP(4-) + H2O => DIDP; 2'-deoxyinosine-5'-diphosphate(3-) + H+ + Phosphate in the cytosol. Nucleoside-triphosphatase (dITP), encoded by k141_165_24 or k141_86_160. Rhea 30859, 30860; MetaNetX MNXR102040.
- DITP(4-) + H2O => DIMP C10H12N4O7P + H+ + Diphosphate in the cytosol. Nucleoside triphosphate pyrophosphorylase (ditp) (EC 3.6.1.-, 3.6.1.66), encoded by k141_165_215 or k141_165_24. Rhea 28342, 28343; KEGG R03531; MetaNetX MNXR102050.
- DIMP C10H12N4O7P + H2O => Deoxyinosine + Phosphate in the cytosol. 5'-nucleotidase (dIMP), encoded by k141_139_184 or k141_165_255 or k141_218_64 or k141_69_158. Rhea 29383, 29384; MetaNetX MNXR102031.
- DATP + H2O => DAMP + H+ + Diphosphate in the cytosol. Nucleoside triphosphate pyrophosphorylase (datp) (EC 3.6.1.19, 3.6.1.9), encoded by k141_165_215 or k141_51_257. Rhea 28334, 28335; MetaNetX MNXR97173.
- DAMP + H2O => Deoxyadenosine + Phosphate in the cytosol. 5'-nucleotidase (dAMP) (EC 3.1.3.5, 3.1.3.89), encoded by k141_139_184 or k141_165_255 or k141_218_64 or k141_34_11 or k141_87_111. Rhea 29371, 29372; KEGG R02088; MetaNetX MNXR102036.
- Deoxyadenosine + H2O + H+ => Deoxyinosine + Ammonium in the cytosol. Deoxyadenosine deaminase (EC 3.5.4.4), encoded by k141_0_111 or k141_51_12. Rhea 28190, 28191; KEGG R02556; MetaNetX MNXR97076.
- ADP + Glutaredoxin (reduced) => DADP + Glutaredoxin (oxidized) + H2O in the cytosol. Ribonucleoside-diphosphate reductase (ADP) (glutaredoxin), encoded by k141_51_44 or (k141_100_22 and k141_165_321 and k141_165_322) or (k141_104_44 and k141_165_321 and k141_165_322) or (k141_165_321 and k141_165_322 and k141_212_50) or (k141_165_321 and k141_165_322 and k141_51_44). MetaNetX MNXR104061.
- GDP + Reduced thioredoxin => DGDP + H2O + Oxidized thioredoxin in the cytosol. Ribonucleoside-diphosphate reductase (GDP) (EC 1.17.4.1), encoded by k141_26_15 or k141_33_6 or (k141_157_17 and k141_157_18) or (k141_157_18 and k141_200_14) or (k141_157_18 and k141_26_15) or (k141_157_18 and k141_33_6) or (k141_165_321 and k141_165_322) or (k141_157_17 and k141_157_18 and k141_26_15) or (k141_157_17 and k141_157_18 and k141_33_6) or (k141_165_321 and k141_165_322 and k141_165_323). KEGG R02019; MetaNetX MNXR104062.
- ATP + DGMP <=> ADP + DGDP in the cytosol. Deoxyguanylate kinase (dGMP:ATP) (EC 2.7.4.12, 2.7.4.13, 2.7.4.8), encoded by k141_104_9. Rhea 12697, 12698; KEGG R02090; MetaNetX MNXR97320.
- ATP + DGDP <=> ADP + DGTP in the cytosol. Nucleoside-diphosphate kinase (ATP:dGDP) (EC 2.7.4.6), encoded by k141_0_70 or k141_134_20. Rhea 27690, 27691; KEGG R01857; MetaNetX MNXR96118.
- DGTP + H2O => DGMP + H+ + Diphosphate in the cytosol. Nucleoside triphosphate pyrophosphorylase (dgtp) (EC 3.6.1.-, 3.6.1.19, 3.6.1.9), encoded by k141_165_215 or k141_86_264. Rhea 28362, 28363; KEGG R01855; MetaNetX MNXR102049.
- DGMP + H2O => Deoxyguanosine + Phosphate in the cytosol. 5'-nucleotidase (dGMP) (EC 3.1.3.5, 3.1.3.89), encoded by k141_139_184 or k141_165_255 or k141_218_64 or k141_34_11 or k141_69_158 or k141_87_111. Rhea 29379, 29380; KEGG R01968; MetaNetX MNXR102038.
- DGTP + H2O => Deoxyguanosine + Inorganic triphosphate in the cytosol. Nucleoside triphosphate tripolyhydrolase (EC 3.1.5.1), encoded by k141_86_323. Rhea 15193, 15194; KEGG R01856; MetaNetX MNXR102057.
- GDP + Glutaredoxin (reduced) => DGDP + Glutaredoxin (oxidized) + H2O in the cytosol. Ribonucleoside-diphosphate reductase (GDP) (glutaredoxin), encoded by k141_51_44 or (k141_100_22 and k141_165_321 and k141_165_322) or (k141_104_44 and k141_165_321 and k141_165_322) or (k141_165_321 and k141_165_322 and k141_212_50) or (k141_165_321 and k141_165_322 and k141_51_44). MetaNetX MNXR104063.
- Reduced thioredoxin + UDP => DUDP + H2O + Oxidized thioredoxin in the cytosol. Ribonucleoside-diphosphate reductase (UDP) (EC 1.17.4.1), encoded by k141_165_215 or k141_26_15 or k141_33_6 or (k141_157_17 and k141_157_18) or (k141_157_18 and k141_200_14) or (k141_157_18 and k141_26_15) or (k141_157_18 and k141_33_6) or (k141_165_321 and k141_165_322) or (k141_157_17 and k141_157_18 and k141_26_15) or (k141_157_17 and k141_157_18 and k141_33_6) or (k141_165_321 and k141_165_322 and k141_165_323). KEGG R02018; MetaNetX MNXR104066.
- Glutaredoxin (reduced) + UDP => DUDP + Glutaredoxin (oxidized) + H2O in the cytosol. Ribonucleoside-diphosphate reductase (UDP) (glutaredoxin), encoded by k141_51_44 or (k141_100_22 and k141_165_321 and k141_165_322) or (k141_104_44 and k141_165_321 and k141_165_322) or (k141_165_321 and k141_165_322 and k141_212_50) or (k141_165_321 and k141_165_322 and k141_51_44). MetaNetX MNXR104067.
- ATP + Reduced thioredoxin => DATP + H2O + Oxidized thioredoxin in the cytosol. Ribonucleoside triphosphate reductase  ATP (EC 1.17.4.2), encoded by k141_26_15 or k141_34_31. KEGG R02014; MetaNetX MNXR104070.
- ATP + Flavodoxin (reduced) - obsolete => DATP + Flavodoxin (oxidized) - obsolete + H2O in the cytosol. Ribonucleoside-triphosphate reductase (ATP) (flavodoxin), encoded by (k141_165_90 and k141_34_31) or (k141_34_31 and k141_98_117) or (k141_165_90 and k141_34_30 and k141_34_31 and k141_87_91) or (k141_34_30 and k141_34_31 and k141_87_91 and k141_98_117). MetaNetX MNXR104071.
- GTP + Reduced thioredoxin => DGTP + H2O + Oxidized thioredoxin in the cytosol. Ribonucleoside triphosphate reductase  GTP (EC 1.17.4.2), encoded by k141_26_15 or k141_34_31. KEGG R02020; MetaNetX MNXR104073.
- Flavodoxin (reduced) - obsolete + GTP => DGTP + Flavodoxin (oxidized) - obsolete + H2O in the cytosol. Ribonucleoside-triphosphate reductase (GTP) (flavodoxin), encoded by (k141_165_90 and k141_34_31) or (k141_34_31 and k141_98_117) or (k141_165_90 and k141_34_30 and k141_34_31 and k141_87_91) or (k141_34_30 and k141_34_31 and k141_87_91 and k141_98_117). MetaNetX MNXR104074.

Genes: k141_34_11, k141_100_67, k141_134_111, k141_165_255, k141_0_111, k141_51_12, k141_128_18, k141_134_20, k141_127_4, k141_26_36, k141_139_127, k141_51_160, k141_134_25, k141_86_288, k141_51_376, k141_86_216, k141_165_95, k141_188_121, k141_104_40, k141_134_150, k141_157_108, k141_166_2, k141_212_112, k141_86_297, k141_166_3, k141_104_9, k141_121_11, k141_121_25, k141_121_32, k141_121_33, k141_134_109, k141_157_182, k141_31_4, k141_51_173, k141_51_174, k141_51_181, k141_51_341, k141_52_35, k141_52_79, k141_66_3, k141_157_104, k141_157_105, k141_125_7, k141_26_62, k141_86_143, k141_86_145, k141_104_17, k141_139_222, k141_165_215, k141_134_17, k141_104_7, k141_86_11, k141_165_102, k141_218_55, k141_165_104, k141_165_110, k141_165_117, k141_165_119, k141_165_105, k141_165_118, k141_218_123, k141_157_89, k141_86_196, k141_98_139, k141_56_12, k141_0_70, k141_51_65, k141_98_151, k141_139_184, k141_218_64, k141_86_134, k141_134_14, k141_87_111, k141_188_50, k141_69_158, k141_98_126, k141_188_152, k141_86_160, k141_165_24, k141_157_77, k141_165_273, k141_165_66, k141_179_46, k141_188_161, k141_69_212, k141_86_102, k141_107_4, k141_100_87, k141_104_14, k141_86_264, k141_165_321, k141_165_322, k141_51_148, k141_51_257, k141_212_107, k141_124_224, k141_86_323, k141_124_25, k141_31_5, k141_51_203, k141_100_66, k141_51_246, k141_100_69, k141_100_64, k141_26_15, k141_33_6, k141_157_17, k141_157_18, k141_200_14, k141_165_323, k141_51_44, k141_100_22, k141_104_44, k141_212_50, k141_34_31, k141_165_90, k141_98_117, k141_34_30, k141_87_91, k141_165_174, k141_86_332, k141_139_10, k141_100_65, k141_218_125